# Cysteine and methionine metabolism - Streptococcus suis D9 (serotype 7)
KEGG pathway ssq00270
Organism: Streptococcus suis D9 (serotype 7) (Prokaryotes > Bacteria > Bacilli > Streptococcus)
Derived from the reference map by orthology, which does not show that the pathway is active here.
Class: Metabolism > Amino acid metabolism

Cysteine and methionine are sulfur-containing amino acids. Cysteine is synthesized from serine through different pathways in different organism groups. In bacteria and plants, cysteine is converted from serine (via acetylserine) by transfer of hydrogen sulfide. In animals, methionine-derived homocysteine is used as sulfur source and its condensation product with serine (cystathionine) is converted to cysteine. Cysteine is metabolized to pyruvate in multiple routes. Methionine is an essential amino acid, which animals cannot synthesize. In bacteria and plants, methionine is synthesized from aspartate. S-Adenosylmethionine (SAM), synthesized from methionine and ATP, is a methyl group donor in many important transfer reactions including DNA methylation for regulation of gene expression. SAM may also be used to regenerate methionine in the methionine salvage pathway.

Methionine biosynthesis, aspartate => homoserine => methionine (module M00017, complete in this genome)
1) L-Aspartate => 4-Phospho-L-aspartate. ATP + L-Aspartate <=> ADP + 4-Phospho-L-aspartate (R00480, EC 2.7.2.4). Catalysed by aspartate kinase: SSUD9_1817.
2) 4-Phospho-L-aspartate => L-Aspartate 4-semialdehyde. L-Aspartate 4-semialdehyde + Orthophosphate + NADP+ <=> 4-Phospho-L-aspartate + NADPH + H+ (R02291, EC 1.2.1.11). Catalysed by aspartate-semialdehyde dehydrogenase: asd (SSUD9_0885).
3) L-Aspartate 4-semialdehyde <=> L-Homoserine. L-Homoserine + NAD+ <=> L-Aspartate 4-semialdehyde + NADH + H+ (R01773, EC 1.1.1.3). Catalysed by homoserine dehydrogenase: hom (SSUD9_0950). Alternatively: L-Homoserine + NADP+ <=> L-Aspartate 4-semialdehyde + NADPH + H+ (R01775, EC 1.1.1.3). Catalysed by homoserine dehydrogenase: hom.
4) L-Homoserine <=> O-Succinyl-L-homoserine. Succinyl-CoA + L-Homoserine <=> CoA + O-Succinyl-L-homoserine (R01777, EC 2.3.1.46). Catalysed by homoserine O-succinyltransferase/O-acetyltransferase: SSUD9_0686.
5) O-Succinyl-L-homoserine => L-Cystathionine. O-Succinyl-L-homoserine + L-Cysteine <=> L-Cystathionine + Succinate (R03260, EC 2.5.1.48). Catalysed by cystathionine gamma-synthase: SSUD9_1554.
6) From the product of step 3: L-Homoserine => O-Phospho-L-homoserine. ATP + L-Homoserine <=> ADP + O-Phospho-L-homoserine (R01771, EC 2.7.1.39). Catalysed by homoserine kinase: thrB (SSUD9_0951).
7) O-Phospho-L-homoserine => L-Cystathionine. Reaction R13363. No gene is listed for this step.
8) L-Cystathionine => L-Homocysteine. L-Cystathionine + H2O <=> L-Homocysteine + Ammonia + Pyruvate (R01286, EC 4.4.1.13). Catalysed by cysteine-S-conjugate beta-lyase: SSUD9_1553.
9) L-Homocysteine => L-Methionine. 5-Methyltetrahydropteroyltri-L-glutamate + L-Homocysteine <=> Tetrahydropteroyltri-L-glutamate + L-Methionine (R04405, EC 2.1.1.14). Catalysed by 5-methyltetrahydropteroyltriglutamate--homocysteine methyltransferase: metE (SSUD9_1781).

Cysteine biosynthesis, serine => cysteine (module M00021, complete in this genome)
1) L-Serine <=> O-Acetyl-L-serine. L-Serine + Acetyl-CoA <=> O-Acetyl-L-serine + CoA (R00586, EC 2.3.1.30). Catalysed by serine O-acetyltransferase: cysE (SSUD9_1948).
2) O-Acetyl-L-serine + Hydrogen sulfide => L-Cysteine. O-Acetyl-L-serine + Hydrogen sulfide <=> L-Cysteine + Acetate (R00897, EC 2.5.1.47). Catalysed by cysteine synthase: cysM (SSUD9_0454).

Methionine degradation (module M00035, partly present)
1) L-Methionine => S-Adenosyl-L-methionine. Orthophosphate + Diphosphate + S-Adenosyl-L-methionine <=> ATP + L-Methionine + H2O (R00177, EC 2.5.1.6). Catalysed by S-adenosylmethionine synthetase: SSUD9_1629.
2) S-Adenosyl-L-methionine => S-Adenosyl-L-homocysteine. S-Adenosyl-L-methionine + DNA cytosine <=> S-Adenosyl-L-homocysteine + 5-Methylcytosine in DNA (R04858, EC 2.1.1.37). Catalysed by DNA (cytosine-5)-methyltransferase 1: SSUD9_1083.
3) S-Adenosyl-L-homocysteine => L-Homocysteine. Reaction R00192. No gene is listed for this step.
4) L-Serine + L-Homocysteine => L-Cystathionine. Reaction R01290. No gene is listed for this step.

Further reactions
S-Ribosyl-L-homocysteine => L-Homocysteine. S-Ribosyl-L-homocysteine <=> (S)-4,5-Dihydroxypentane-2,3-dione + L-Homocysteine (R01291, EC 4.4.1.21). Catalysed by S-ribosylhomocysteine lyase: SSUD9_0438.
L-Homoserine => O-Acetyl-L-homoserine. Acetyl-CoA + L-Homoserine <=> CoA + O-Acetyl-L-homoserine (R01776, EC 2.3.1.31). Catalysed by homoserine O-succinyltransferase/O-acetyltransferase: SSUD9_0686.
O-Acetyl-L-homoserine => L-Homocysteine. O-Acetyl-L-homoserine + Thiosulfate + Thioredoxin + H+ <=> L-Homocysteine + Sulfite + Thioredoxin disulfide + Acetate (R02026). Catalysed by cystathionine gamma-synthase: SSUD9_1554.
O-Acetyl-L-homoserine => L-Cystathionine. O-Acetyl-L-homoserine + L-Cysteine <=> L-Cystathionine + Acetate (R03217, EC 2.5.1.48). Catalysed by cystathionine gamma-synthase: SSUD9_1554.
O-Succinyl-L-homoserine => 2-Oxobutanoate. O-Succinyl-L-homoserine + H2O <=> 2-Oxobutanoate + Succinate + Ammonia (R00999, EC 2.5.1.48). Catalysed by cystathionine gamma-synthase: SSUD9_1554.
2-Oxobutanoate <=> (S)-2-Aminobutanoate. (S)-2-Aminobutanoate + 2-Oxoglutarate <=> 2-Oxobutanoate + L-Glutamate (R10991, EC 2.6.1.42). Catalysed by branched-chain amino acid aminotransferase: SSUD9_0921.
O-Succinyl-L-homoserine => L-Homocysteine. O-Succinyl-L-homoserine + Hydrogen sulfide <=> L-Homocysteine + Succinate (R01288, EC 2.5.1.48). Catalysed by cystathionine gamma-synthase: SSUD9_1554.
L-Cysteine <=> Pyruvate. L-Cysteine + H2O <=> Hydrogen sulfide + Pyruvate + Ammonia (R00782, EC 4.4.1.13). Catalysed by cysteine-S-conjugate beta-lyase: SSUD9_1553.
Mercaptopyruvate => 3-Mercaptolactate. 3-Mercaptolactate + NAD+ <=> Mercaptopyruvate + NADH + H+ (R03104, EC 1.1.1.27). Catalysed by L-lactate dehydrogenase: ldh (SSUD9_1250).
L-Cystine => Thiocysteine. L-Cystine + H2O <=> Pyruvate + Ammonia + Thiocysteine (R02408, EC 4.4.1.13). Catalysed by cysteine-S-conjugate beta-lyase: SSUD9_1553.
L-Serine => Dehydroalanine. L-Serine <=> Dehydroalanine + H2O (R00590, EC 4.3.1.17). Catalysed by L-serine dehydratase: sdhB (SSUD9_2164).
O-Phospho-L-serine <=> 3-Phosphonooxypyruvate. O-Phospho-L-serine + 2-Oxoglutarate <=> 3-Phosphonooxypyruvate + L-Glutamate (R04173, EC 2.6.1.52). Catalysed by phosphoserine aminotransferase: serC (SSUD9_0836).
3-Phosphonooxypyruvate <=> 3-Phospho-D-glycerate. 3-Phospho-D-glycerate + NAD+ <=> 3-Phosphonooxypyruvate + NADH + H+ (R01513, EC 1.1.1.95). Catalysed by D-3-phosphoglycerate dehydrogenase / 2-oxoglutarate reductase: SSUD9_0838.
O-Phospho-L-serine => L-Cysteine. O-Phospho-L-serine + Hydrogen sulfide <=> L-Cysteine + Orthophosphate (R07274, EC 2.5.1.47). Catalysed by cysteine synthase: cysM.
L-Methionine S-oxide => L-Methionine. L-Methionine + Thioredoxin disulfide + H2O <=> L-Methionine S-oxide + Thioredoxin (R02025, EC 1.8.4.14). Catalysed by L-methionine (R)-S-oxide reductase: SSUD9_1638.

Compounds on the reference map, across all species
S-Adenosyl-L-methionine; S-Adenosyl-L-homocysteine; Pyruvate; L-Alanine; L-Aspartate; Glutathione; Sulfate; L-Serine; L-Methionine; Sulfite; L-Cysteine; 2-Oxobutanoate; L-Homocysteine; 5'-Methylthioadenosine; 3-Phospho-D-glycerate; L-Homoserine; Hydrogen sulfide; Methanethiol; L-Aspartate 4-semialdehyde; L-Cystine; L-Cysteate; 3-Sulfino-L-alanine; D-Cysteine; Mercaptopyruvate; O-Acetyl-L-serine; O-Phospho-L-serine; O-Acetyl-L-homoserine; O-Succinyl-L-homoserine; S-Adenosylmethioninamine; 4-Methylthio-2-oxobutanoic acid; 1-Aminocyclopropane-1-carboxylate; L-Homocystine; Thiocysteine; Dehydroalanine; L-Cystathionine; (S)-2-Aminobutanoate; L-Methionine S-oxide; 4-Phospho-L-aspartate; 5-Methylthio-D-ribose; N-Formylmethionine; 3-Phosphonooxypyruvate; S-Inosyl-L-homocysteine; S-Ribosyl-L-homocysteine; S-Methyl-5-thio-D-ribose 1-phosphate; S-Methyl-5-thio-D-ribulose 1-phosphate; Nicotianamine; Aminoacyl-L-methionine; S-Glutathionyl-L-cysteine; 3-Sulfinylpyruvate; 3-Sulfopyruvate; 3-Mercaptolactate; S-Sulfo-L-cysteine; Ethylene; 3-(Methylthio)propanoate; Sulfur dioxide; 1-Deoxy-D-xylulose 5-phosphate; HSO3-; (S)-3-Sulfolactate; (2R)-3-Sulfolactate; 1,2-Dihydroxy-5-(methylthio)pent-1-en-3-one; 2,3-Diketo-5-methylthiopentyl-1-phosphate; 2-Hydroxy-3-keto-5-methylthiopentenyl-1-phosphate; N-Acyl-L-homoserine lactone; 5'-S-Methyl-5'-thioinosine; gamma-L-Glutamyl-L-2-aminobutyrate; Ophthalmate; S-Methyl-1-thio-D-xylulose 5-phosphate

Modules complete in this genome
Cysteine biosynthesis, serine => cysteine (M00021)
Methionine biosynthesis, aspartate => homoserine => methionine (M00017)

Related pathways
Glycolysis / Gluconeogenesis; Alanine, aspartate and glutamate metabolism; Glycine, serine and threonine metabolism; Valine, leucine and isoleucine biosynthesis; Taurine and hypotaurine metabolism; Glutathione metabolism; Pyruvate metabolism; Propanoate metabolism; Pantothenate and CoA biosynthesis; Terpenoid backbone biosynthesis; Sulfur metabolism
